Gut microbiome atlas model msp_1286: Benzoate degradation
Organism: [Acidaminococcus] sp. CAG:917 (metagenomic species pangenome msp_1286)
7 reactions.
The model file names no subsystems; reactions are grouped by the subsystem or pathway that their identifiers have in BiGG, VMH, KEGG or MetaCyc, so a group may be only a fragment of its pathway.

reaction | equation | compartment | EC | gene rule | PMID
rxn00962: 4-hydroxybenzoate,NADH:oxygen oxidoreductase (3-hydroxylating) | NADPH + O2 + H+ + 4-Hydroxybenzoate -> H2O + NADP + Protocatechuate | cytosol | 1.14.13.2, 1.14.13.33 | - | -
rxn01192: Protocatechuate:oxygen 3,4-oxidoreductase (decyclizing) | O2 + Protocatechuate -> 2 H+ + 3-Carboxy-cis,cis-muconate | cytosol | 1.13.11.3 | - | -
rxn02369: 2-Carboxy-2,5-dihydro-5-oxofuran-2-acetate lyase (decyclizing) | 4-Carboxymuconolactone <-> H+ + 3-Carboxy-cis,cis-muconate | cytosol | 5.5.1.2 | - | -
rxn01896: 2-hydroxymuconic semi-aldehyde | H2O + 2-Hydroxymuconic semialdehyde -> Formate + H+ + Oxopent-4-enoate | cytosol | 3.7.1.9 | - | -
rxn02483: 4-Carboxymuconolactone carboxy-lyase | H+ + 4-Carboxymuconolactone <-> CO2 + 3-oxoadipate-enol-lactone | cytosol | 4.1.1.44 | - | -
rxn02144: 4-Carboxymethylbut-3-en-4-olide enol-lactonohydrolase | H2O + 3-oxoadipate-enol-lactone -> H+ + 3-Oxoadipate | cytosol | 3.1.1.24 | - | -
rxn02143: Succinyl-CoA:3-oxoadipate CoA-transferase | Succinyl-CoA + 3-Oxoadipate <-> Succinate + 3-Oxoadipyl-CoA | cytosol | 2.8.3.6 | - | -